One subsystem of Escherichia coli str. K-12 substr. MG1655 (macsbio/efmviz), a genome-scale metabolic model of Escherichia coli: 494 reactions and 5 genes (part 3 of 4).

329. 2-O-alpha-mannosyl-D-glycerate transport via diffusion (extracellular to periplasm)
   2(alpha-D-Mannosyl)-D-glycerate [extracellular space] => 2(alpha-D-Mannosyl)-D-glycerate [periplasm]
   Genes: ompC [b2215] or phoE [b0241] or ompN [b1377] or ompF [b0929]
   MetaNetX MNXR101395

330. 2-O-alpha-mannosyl-D-glycerate transport via diffusion (extracellular to periplasm)
   2(alpha-D-Mannosyl)-D-glycerate [periplasm] => 2(alpha-D-Mannosyl)-D-glycerate [extracellular space]
   Genes: ompC [b2215] or phoE [b0241] or ompN [b1377] or ompF [b0929]
   MetaNetX MNXR101395

331. D-mannose transport via diffusion (extracellular to periplasm)
   D-Mannose [extracellular space] => D-Mannose [periplasm]
   Genes: ompC [b2215] or ompF [b0929] or phoE [b0241] or ompN [b1377]
   MetaNetX MNXR101402

332. D-mannose transport via diffusion (extracellular to periplasm)
   D-Mannose [periplasm] => D-Mannose [extracellular space]
   Genes: ompC [b2215] or ompF [b0929] or phoE [b0241] or ompN [b1377]
   MetaNetX MNXR101402

333. Melibiose transport via diffusion (extracellular to periplasm)
   Melibiose [extracellular space] => Melibiose [periplasm]
   Genes: ompC [b2215] or ompF [b0929] or ompN [b1377] or phoE [b0241]
   MetaNetX MNXR101462

334. Melibiose transport via diffusion (extracellular to periplasm)
   Melibiose [periplasm] => Melibiose [extracellular space]
   Genes: ompC [b2215] or ompF [b0929] or ompN [b1377] or phoE [b0241]
   MetaNetX MNXR101462

335. D-methionine transport via diffusion (extracellular to periplasm)
   D-Methionine [extracellular space] => D-Methionine [periplasm]
   Genes: ompN [b1377] or ompF [b0929] or phoE [b0241] or ompC [b2215]
   MetaNetX MNXR101473

336. D-methionine transport via diffusion (extracellular to periplasm)
   D-Methionine [periplasm] => D-Methionine [extracellular space]
   Genes: ompN [b1377] or ompF [b0929] or phoE [b0241] or ompC [b2215]
   MetaNetX MNXR101473

337. L-methionine S-oxide diffusion (extracellular)
   L-Methionine Sulfoxide [extracellular space] => L-Methionine Sulfoxide [periplasm]
   Genes: ompC [b2215] or ompF [b0929] or ompN [b1377] or phoE [b0241]
   MetaNetX MNXR101483

338. L-methionine S-oxide diffusion (extracellular)
   L-Methionine Sulfoxide [periplasm] => L-Methionine Sulfoxide [extracellular space]
   Genes: ompC [b2215] or ompF [b0929] or ompN [b1377] or phoE [b0241]
   MetaNetX MNXR101483

339. L-methionine R-oxide diffusion (extracellular)
   L-methionine-R-sulfoxide [extracellular space] => L-methionine-R-sulfoxide [periplasm]
   Genes: ompC [b2215] or ompF [b0929] or phoE [b0241] or ompN [b1377]
   MetaNetX MNXR101483

340. L-methionine R-oxide diffusion (extracellular)
   L-methionine-R-sulfoxide [periplasm] => L-methionine-R-sulfoxide [extracellular space]
   Genes: ompC [b2215] or ompF [b0929] or phoE [b0241] or ompN [b1377]
   MetaNetX MNXR101483

341. L-methionine transport via diffusion (extracellular to periplasm)
   L-Methionine [extracellular space] => L-Methionine [periplasm]
   Genes: ompC [b2215] or ompF [b0929] or phoE [b0241] or ompN [b1377]
   MetaNetX MNXR101493

342. L-methionine transport via diffusion (extracellular to periplasm)
   L-Methionine [periplasm] => L-Methionine [extracellular space]
   Genes: ompC [b2215] or ompF [b0929] or phoE [b0241] or ompN [b1377]
   MetaNetX MNXR101493

343. Magnesium (Mg+2) transport via diffusion (extracellular to periplasm)
   Magnesium [extracellular space] => Magnesium [periplasm]
   Genes: ompN [b1377] or ompF [b0929] or phoE [b0241] or ompC [b2215]
   MetaNetX MNXR101507

344. Magnesium (Mg+2) transport via diffusion (extracellular to periplasm)
   Magnesium [periplasm] => Magnesium [extracellular space]
   Genes: ompN [b1377] or ompF [b0929] or phoE [b0241] or ompC [b2215]
   MetaNetX MNXR101507

345. S-methyl-L-methionine transport via diffusion (extracellular to periplasm)
   S-Methyl-L-methionine [extracellular space] => S-Methyl-L-methionine [periplasm]
   Genes: ompN [b1377] or ompF [b0929] or ompC [b2215] or phoE [b0241]
   MetaNetX MNXR101659

346. S-methyl-L-methionine transport via diffusion (extracellular to periplasm)
   S-Methyl-L-methionine [periplasm] => S-Methyl-L-methionine [extracellular space]
   Genes: ompN [b1377] or ompF [b0929] or ompC [b2215] or phoE [b0241]
   MetaNetX MNXR101659

347. Mannitol transport via diffusion (extracellular to periplasm)
   D-Mannitol [extracellular space] => D-Mannitol [periplasm]
   Genes: phoE [b0241] or ompC [b2215] or ompN [b1377] or ompF [b0929]
   MetaNetX MNXR101678

348. Mannitol transport via diffusion (extracellular to periplasm)
   D-Mannitol [periplasm] => D-Mannitol [extracellular space]
   Genes: phoE [b0241] or ompC [b2215] or ompN [b1377] or ompF [b0929]
   MetaNetX MNXR101678

349. Manganese (Mn+2) transport via diffusion (extracellular to periplasm)
   Manganese [extracellular space] => Manganese [periplasm]
   Genes: ompC [b2215] or ompF [b0929] or ompN [b1377] or phoE [b0241]
   MetaNetX MNXR101670

350. Manganese (Mn+2) transport via diffusion (extracellular to periplasm)
   Manganese [periplasm] => Manganese [extracellular space]
   Genes: ompC [b2215] or ompF [b0929] or ompN [b1377] or phoE [b0241]
   MetaNetX MNXR101670

351. Molybdate transport via diffusion (extracellular to periplasm)
   Molybdate [extracellular space] => Molybdate [periplasm]
   Genes: ompC [b2215] or phoE [b0241] or ompN [b1377] or ompF [b0929]
   MetaNetX MNXR101690

352. Molybdate transport via diffusion (extracellular to periplasm)
   Molybdate [periplasm] => Molybdate [extracellular space]
   Genes: ompC [b2215] or phoE [b0241] or ompN [b1377] or ompF [b0929]
   MetaNetX MNXR101690

353. Methanesulfonate transport via diffusion (extracellular to periplasm)
   Methanesulfonate [extracellular space] => Methanesulfonate [periplasm]
   Genes: ompC [b2215] or ompF [b0929] or ompN [b1377] or phoE [b0241]
   MetaNetX MNXR101742

354. Methanesulfonate transport via diffusion (extracellular to periplasm)
   Methanesulfonate [periplasm] => Methanesulfonate [extracellular space]
   Genes: ompC [b2215] or ompF [b0929] or ompN [b1377] or phoE [b0241]
   MetaNetX MNXR101742

355. Nitrious oxide transport via diffusion (extracellular to periplasm)
   Nitrous oxide [extracellular space] => Nitrous oxide [periplasm]
   Genes: ompC [b2215] or ompF [b0929] or phoE [b0241] or ompN [b1377]
   MetaNetX MNXR101797

356. Nitrious oxide transport via diffusion (extracellular to periplasm)
   Nitrous oxide [periplasm] => Nitrous oxide [extracellular space]
   Genes: ompC [b2215] or ompF [b0929] or phoE [b0241] or ompN [b1377]
   MetaNetX MNXR101797

357. Nicotinic acid transport via diffusion (extracellular to periplasm)
   Nicotinate [extracellular space] => Nicotinate [periplasm]
   Genes: ompC [b2215] or ompF [b0929] or ompN [b1377] or phoE [b0241]
   MetaNetX MNXR101808

358. Nicotinic acid transport via diffusion (extracellular to periplasm)
   Nicotinate [periplasm] => Nicotinate [extracellular space]
   Genes: ompC [b2215] or ompF [b0929] or ompN [b1377] or phoE [b0241]
   MetaNetX MNXR101808

359. Nickel transport via diffusion (extracellular to periplasm)
   Nickel [extracellular space] => Nickel [periplasm]
   Genes: ompN [b1377] or phoE [b0241] or ompC [b2215] or ompF [b0929]
   MetaNetX MNXR101958

360. Nickel transport via diffusion (extracellular to periplasm)
   Nickel [periplasm] => Nickel [extracellular space]
   Genes: ompN [b1377] or phoE [b0241] or ompC [b2215] or ompF [b0929]
   MetaNetX MNXR101958

361. NMN transport via diffusion (extracellular to periplasm)
   NMN [extracellular space] => NMN [periplasm]
   Genes: phoE [b0241] or ompN [b1377] or ompC [b2215] or ompF [b0929]
   MetaNetX MNXR101972

362. NMN transport via diffusion (extracellular to periplasm)
   NMN [periplasm] => NMN [extracellular space]
   Genes: phoE [b0241] or ompN [b1377] or ompC [b2215] or ompF [b0929]
   MetaNetX MNXR101972

363. Nitrite transport via diffusion (extracellular to periplasm)
   Nitrite [extracellular space] => Nitrite [periplasm]
   Genes: ompC [b2215] or ompF [b0929] or ompN [b1377] or phoE [b0241]
   MetaNetX MNXR101912

364. Nitrite transport via diffusion (extracellular to periplasm)
   Nitrite [periplasm] => Nitrite [extracellular space]
   Genes: ompC [b2215] or ompF [b0929] or ompN [b1377] or phoE [b0241]
   MetaNetX MNXR101912

365. Nitrate transport via diffusion (extracellular to periplasm)
   Nitrate [extracellular space] => Nitrate [periplasm]
   Genes: ompC [b2215] or phoE [b0241] or ompN [b1377] or ompF [b0929]
   MetaNetX MNXR101992

366. Nitrate transport via diffusion (extracellular to periplasm)
   Nitrate [periplasm] => Nitrate [extracellular space]
   Genes: ompC [b2215] or phoE [b0241] or ompN [b1377] or ompF [b0929]
   MetaNetX MNXR101992

367. Nitric oxide transport via diffusion (extracellular to periplasm)
   Nitric oxide [extracellular space] => Nitric oxide [periplasm]
   Genes: ompN [b1377] or ompF [b0929] or phoE [b0241] or ompC [b2215]
   MetaNetX MNXR101998

368. Nitric oxide transport via diffusion (extracellular to periplasm)
   Nitric oxide [periplasm] => Nitric oxide [extracellular space]
   Genes: ompN [b1377] or ompF [b0929] or phoE [b0241] or ompC [b2215]
   MetaNetX MNXR101998

369. Superoxide anion transport via diffusion (extracellular to periplasm)
   Superoxide anion [extracellular space] => Superoxide anion [periplasm]
   Genes: phoE [b0241] or ompN [b1377] or ompC [b2215] or ompF [b0929]
   MetaNetX MNXR102089

370. Superoxide anion transport via diffusion (extracellular to periplasm)
   Superoxide anion [periplasm] => Superoxide anion [extracellular space]
   Genes: phoE [b0241] or ompN [b1377] or ompC [b2215] or ompF [b0929]
   MetaNetX MNXR102089

371. Octanoate transport via diffusion (extracellular to periplasm)
   Octanoate (n-C8:0) [extracellular space] => Octanoate (n-C8:0) [periplasm]
   Genes: phoE [b0241] or ompC [b2215] or ompN [b1377] or ompF [b0929]
   MetaNetX MNXR99126

372. Octanoate transport via diffusion (extracellular to periplasm)
   Octanoate (n-C8:0) [periplasm] => Octanoate (n-C8:0) [extracellular space]
   Genes: phoE [b0241] or ompC [b2215] or ompN [b1377] or ompF [b0929]
   MetaNetX MNXR99126

373. Ornithine transport via diffusion (extracellular to periplasm)
   Ornithine [extracellular space] => Ornithine [periplasm]
   Genes: ompN [b1377] or ompF [b0929] or phoE [b0241] or ompC [b2215]
   MetaNetX MNXR102223

374. Ornithine transport via diffusion (extracellular to periplasm)
   Ornithine [periplasm] => Ornithine [extracellular space]
   Genes: ompN [b1377] or ompF [b0929] or phoE [b0241] or ompC [b2215]
   MetaNetX MNXR102223

375. Orotate transport via diffusion (extracellular to periplasm)
   Orotate [extracellular space] => Orotate [periplasm]
   Genes: ompN [b1377] or phoE [b0241] or ompC [b2215] or ompF [b0929]
   MetaNetX MNXR102230

376. Orotate transport via diffusion (extracellular to periplasm)
   Orotate [periplasm] => Orotate [extracellular space]
   Genes: ompN [b1377] or phoE [b0241] or ompC [b2215] or ompF [b0929]
   MetaNetX MNXR102230

377. Phenethylacetaldehyde transport via diffusion (extracellular to periplasm)
   Phenylacetaldehyde [extracellular space] => Phenylacetaldehyde [periplasm]
   Genes: ompF [b0929] or phoE [b0241] or ompN [b1377] or ompC [b2215]
   MetaNetX MNXR102312

378. Phenethylacetaldehyde transport via diffusion (extracellular to periplasm)
   Phenylacetaldehyde [periplasm] => Phenylacetaldehyde [extracellular space]
   Genes: ompF [b0929] or phoE [b0241] or ompN [b1377] or ompC [b2215]
   MetaNetX MNXR102312

379. Phenethylamine transport via diffusion (extracellular to periplasm)
   Phenethylamine [extracellular space] => Phenethylamine [periplasm]
   Genes: ompC [b2215] or ompF [b0929] or ompN [b1377] or phoE [b0241]
   MetaNetX MNXR102462

380. Phenethylamine transport via diffusion (extracellular to periplasm)
   Phenethylamine [periplasm] => Phenethylamine [extracellular space]
   Genes: ompC [b2215] or ompF [b0929] or ompN [b1377] or phoE [b0241]
   MetaNetX MNXR102462

381. L-phenylalanine transport via diffusion (extracellular to periplasm)
   L-Phenylalanine [extracellular space] => L-Phenylalanine [periplasm]
   Genes: ompC [b2215] or ompF [b0929] or phoE [b0241] or ompN [b1377]
   MetaNetX MNXR102637

382. L-phenylalanine transport via diffusion (extracellular to periplasm)
   L-Phenylalanine [periplasm] => L-Phenylalanine [extracellular space]
   Genes: ompC [b2215] or ompF [b0929] or phoE [b0241] or ompN [b1377]
   MetaNetX MNXR102637

383. Pantothenate transport via diffusion (extracellular to periplasm)
   (R)-Pantothenate [extracellular space] => (R)-Pantothenate [periplasm]
   Genes: ompC [b2215] or ompF [b0929] or phoE [b0241] or ompN [b1377]
   MetaNetX MNXR103051

384. Pantothenate transport via diffusion (extracellular to periplasm)
   (R)-Pantothenate [periplasm] => (R)-Pantothenate [extracellular space]
   Genes: ompC [b2215] or ompF [b0929] or phoE [b0241] or ompN [b1377]
   MetaNetX MNXR103051

385. Propanal transport via diffusion (extracellular to periplasm)
   Propanal [extracellular space] => Propanal [periplasm]
   Genes: ompC [b2215] or ompF [b0929] or phoE [b0241] or ompN [b1377]
   MetaNetX MNXR103071

386. Propanal transport via diffusion (extracellular to periplasm)
   Propanal [periplasm] => Propanal [extracellular space]
   Genes: ompC [b2215] or ompF [b0929] or phoE [b0241] or ompN [b1377]
   MetaNetX MNXR103071

387. Propionate transport via diffusion
   Propionate (n-C3:0) [extracellular space] => Propionate (n-C3:0) [periplasm]
   Genes: phoE [b0241] or ompF [b0929] or ompN [b1377] or ompC [b2215]
   MetaNetX MNXR103094

388. Propionate transport via diffusion
   Propionate (n-C3:0) [periplasm] => Propionate (n-C3:0) [extracellular space]
   Genes: phoE [b0241] or ompF [b0929] or ompN [b1377] or ompC [b2215]
   MetaNetX MNXR103094

389. 3-phenylpropionate transport via diffusion (extracellular to periplasm)
   Phenylpropanoate [extracellular space] => Phenylpropanoate [periplasm]
   Genes: phoE [b0241] or ompN [b1377] or ompC [b2215] or ompF [b0929]
   MetaNetX MNXR103136

390. 3-phenylpropionate transport via diffusion (extracellular to periplasm)
   Phenylpropanoate [periplasm] => Phenylpropanoate [extracellular space]
   Genes: phoE [b0241] or ompN [b1377] or ompC [b2215] or ompF [b0929]
   MetaNetX MNXR103136

391. Phosphonate transport via diffusion (extracellular to periplasm)
   Phosphonate [extracellular space] => Phosphonate [periplasm]
   Genes: ompC [b2215] or ompF [b0929] or ompN [b1377] or phoE [b0241]
   MetaNetX MNXR103151

392. Phosphonate transport via diffusion (extracellular to periplasm)
   Phosphonate [periplasm] => Phosphonate [extracellular space]
   Genes: ompC [b2215] or ompF [b0929] or ompN [b1377] or phoE [b0241]
   MetaNetX MNXR103151

393. L-Prolinylglycine transport via diffusion (extracellular to periplasm)
   L-Prolinylglycine [extracellular space] => L-Prolinylglycine [periplasm]
   Genes: ompN [b1377] or ompF [b0929] or ompC [b2215] or phoE [b0241]
   MetaNetX MNXR103191

394. L-Prolinylglycine transport via diffusion (extracellular to periplasm)
   L-Prolinylglycine [periplasm] => L-Prolinylglycine [extracellular space]
   Genes: ompN [b1377] or ompF [b0929] or ompC [b2215] or phoE [b0241]
   MetaNetX MNXR103191

395. L-proline transport via diffusion (extracellular to periplasm)
   L-Proline [extracellular space] => L-Proline [periplasm]
   Genes: phoE [b0241] or ompN [b1377] or ompC [b2215] or ompF [b0929]
   MetaNetX MNXR103213

396. L-proline transport via diffusion (extracellular to periplasm)
   L-Proline [periplasm] => L-Proline [extracellular space]
   Genes: phoE [b0241] or ompN [b1377] or ompC [b2215] or ompF [b0929]
   MetaNetX MNXR103213

397. Psicoselysine transporter via diffusion (extracellular)
   Psicoselysine [extracellular space] => Psicoselysine [periplasm]
   Genes: ompN [b1377] or ompC [b2215] or phoE [b0241] or ompF [b0929]
   MetaNetX MNXR103228

398. Psicoselysine transporter via diffusion (extracellular)
   Psicoselysine [periplasm] => Psicoselysine [extracellular space]
   Genes: ompN [b1377] or ompC [b2215] or phoE [b0241] or ompF [b0929]
   MetaNetX MNXR103228

399. Phospho-L-serine transport via diffusion (extracellular to periplasm)
   O-Phospho-L-serine [extracellular space] => O-Phospho-L-serine [periplasm]
   Genes: ompN [b1377] or ompF [b0929] or phoE [b0241] or ompC [b2215]
   MetaNetX MNXR103246

400. Phospho-L-serine transport via diffusion (extracellular to periplasm)
   O-Phospho-L-serine [periplasm] => O-Phospho-L-serine [extracellular space]
   Genes: ompN [b1377] or ompF [b0929] or phoE [b0241] or ompC [b2215]
   MetaNetX MNXR103246

401. Putrescine transport via diffusion (extracellular to periplasm)
   Putrescine [extracellular space] => Putrescine [periplasm]
   Genes: ompC [b2215] or ompF [b0929] or ompN [b1377] or phoE [b0241]
   MetaNetX MNXR103339

402. Putrescine transport via diffusion (extracellular to periplasm)
   Putrescine [periplasm] => Putrescine [extracellular space]
   Genes: ompC [b2215] or ompF [b0929] or ompN [b1377] or phoE [b0241]
   MetaNetX MNXR103339

403. Pyruvate transport via diffusion (extracellular to periplasm)
   Pyruvate [extracellular space] => Pyruvate [periplasm]
   Genes: phoE [b0241] or ompN [b1377] or ompC [b2215] or ompF [b0929]
   MetaNetX MNXR103384

404. Pyruvate transport via diffusion (extracellular to periplasm)
   Pyruvate [periplasm] => Pyruvate [extracellular space]
   Genes: phoE [b0241] or ompN [b1377] or ompC [b2215] or ompF [b0929]
   MetaNetX MNXR103384

405. Ribose 5-phosphate transport via diffusion (extracellular to periplasm)
   Alpha-D-Ribose 5-phosphate [extracellular space] => Alpha-D-Ribose 5-phosphate [periplasm]
   Genes: ompC [b2215] or ompF [b0929] or phoE [b0241] or ompN [b1377]
   MetaNetX MNXR103411

406. Ribose 5-phosphate transport via diffusion (extracellular to periplasm)
   Alpha-D-Ribose 5-phosphate [periplasm] => Alpha-D-Ribose 5-phosphate [extracellular space]
   Genes: ompC [b2215] or ompF [b0929] or phoE [b0241] or ompN [b1377]
   MetaNetX MNXR103411

407. Ribose transport via diffusion (extracellular to periplasm)
   D-Ribose [extracellular space] => D-Ribose [periplasm]
   Genes: ompC [b2215] or ompF [b0929] or phoE [b0241] or ompN [b1377]
   MetaNetX MNXR104036

408. Ribose transport via diffusion (extracellular to periplasm)
   D-Ribose [periplasm] => D-Ribose [extracellular space]
   Genes: ompC [b2215] or ompF [b0929] or phoE [b0241] or ompN [b1377]
   MetaNetX MNXR104036

409. L-rhamnose transport via diffusion (extracellular to periplasm)
   L-Rhamnose [extracellular space] => L-Rhamnose [periplasm]
   Genes: ompC [b2215] or ompF [b0929] or ompN [b1377] or phoE [b0241]
   MetaNetX MNXR104042

410. L-rhamnose transport via diffusion (extracellular to periplasm)
   L-Rhamnose [periplasm] => L-Rhamnose [extracellular space]
   Genes: ompC [b2215] or ompF [b0929] or ompN [b1377] or phoE [b0241]
   MetaNetX MNXR104042

411. D-sorbitol transport via diffusion (extracellular to periplasm)
   D-Sorbitol [extracellular space] => D-Sorbitol [periplasm]
   Genes: ompC [b2215] or ompF [b0929] or phoE [b0241] or ompN [b1377]
   MetaNetX MNXR104288

412. D-sorbitol transport via diffusion (extracellular to periplasm)
   D-Sorbitol [periplasm] => D-Sorbitol [extracellular space]
   Genes: ompC [b2215] or ompF [b0929] or phoE [b0241] or ompN [b1377]
   MetaNetX MNXR104288

413. L-serine transport via diffusion (extracellular to periplasm)
   L-Serine [extracellular space] => L-Serine [periplasm]
   Genes: ompN [b1377] or ompF [b0929] or ompC [b2215] or phoE [b0241]
   MetaNetX MNXR104354

414. L-serine transport via diffusion (extracellular to periplasm)
   L-Serine [periplasm] => L-Serine [extracellular space]
   Genes: ompN [b1377] or ompF [b0929] or ompC [b2215] or phoE [b0241]
   MetaNetX MNXR104354

415. Shikimate transport via diffusion (extracellular to periplasm)
   Shikimate [extracellular space] => Shikimate [periplasm]
   Genes: ompN [b1377] or phoE [b0241] or ompC [b2215] or ompF [b0929]
   MetaNetX MNXR104394

416. Shikimate transport via diffusion (extracellular to periplasm)
   Shikimate [periplasm] => Shikimate [extracellular space]
   Genes: ompN [b1377] or phoE [b0241] or ompC [b2215] or ompF [b0929]
   MetaNetX MNXR104394

417. SO2 transport via diffusion (extracellular to periplasm)
   Sulfur dioxide [extracellular space] => Sulfur dioxide [periplasm]
   Genes: phoE [b0241] or ompC [b2215] or ompN [b1377] or ompF [b0929]
   MetaNetX MNXR104456

418. SO2 transport via diffusion (extracellular to periplasm)
   Sulfur dioxide [periplasm] => Sulfur dioxide [extracellular space]
   Genes: phoE [b0241] or ompC [b2215] or ompN [b1377] or ompF [b0929]
   MetaNetX MNXR104456

419. Sulfite transport via diffusion (extracellular to periplasm)
   Sulfite [extracellular space] => Sulfite [periplasm]
   Genes: ompF [b0929] or ompN [b1377] or phoE [b0241] or ompC [b2215]
   MetaNetX MNXR104460

420. Sulfite transport via diffusion (extracellular to periplasm)
   Sulfite [periplasm] => Sulfite [extracellular space]
   Genes: ompF [b0929] or ompN [b1377] or phoE [b0241] or ompC [b2215]
   MetaNetX MNXR104460

421. Sulfate transport via diffusion (extracellular to periplasm)
   Sulfate [extracellular space] => Sulfate [periplasm]
   Genes: ompC [b2215] or ompF [b0929] or ompN [b1377] or phoE [b0241]
   MetaNetX MNXR104469

422. Sulfate transport via diffusion (extracellular to periplasm)
   Sulfate [periplasm] => Sulfate [extracellular space]
   Genes: ompC [b2215] or ompF [b0929] or ompN [b1377] or phoE [b0241]
   MetaNetX MNXR104469

423. Spermidine transport via diffusion (extracellular to periplasm)
   Spermidine [extracellular space] => Spermidine [periplasm]
   Genes: phoE [b0241] or ompC [b2215] or ompN [b1377] or ompF [b0929]
   MetaNetX MNXR104495

424. Spermidine transport via diffusion (extracellular to periplasm)
   Spermidine [periplasm] => Spermidine [extracellular space]
   Genes: phoE [b0241] or ompC [b2215] or ompN [b1377] or ompF [b0929]
   MetaNetX MNXR104495

425. Succinate transport via diffusion (extracellular to periplasm)
   Succinate [extracellular space] => Succinate [periplasm]
   Genes: ompC [b2215] or ompF [b0929] or ompN [b1377] or phoE [b0241]
   MetaNetX MNXR104619

426. Succinate transport via diffusion (extracellular to periplasm)
   Succinate [periplasm] => Succinate [extracellular space]
   Genes: ompC [b2215] or ompF [b0929] or ompN [b1377] or phoE [b0241]
   MetaNetX MNXR104619

427. Sucrose transport transport via diffusion (extracellular to periplasm)
   Sucrose [extracellular space] => Sucrose [periplasm]
   Genes: ompC [b2215] or phoE [b0241] or ompN [b1377] or ompF [b0929]
   MetaNetX MNXR104641

428. Sucrose transport transport via diffusion (extracellular to periplasm)
   Sucrose [periplasm] => Sucrose [extracellular space]
   Genes: ompC [b2215] or phoE [b0241] or ompN [b1377] or ompF [b0929]
   MetaNetX MNXR104641

429. Sulfoaceate transport via diffusion (extracellular to periplasm)
   Sulfoacetate [extracellular space] => Sulfoacetate [periplasm]
   Genes: ompC [b2215] or ompF [b0929] or phoE [b0241] or ompN [b1377]
   MetaNetX MNXR104646

430. Sulfoaceate transport via diffusion (extracellular to periplasm)
   Sulfoacetate [periplasm] => Sulfoacetate [extracellular space]
   Genes: ompC [b2215] or ompF [b0929] or phoE [b0241] or ompN [b1377]
   MetaNetX MNXR104646

431. Tartrate transport via diffusion (extracellular to periplasm)
   L-tartrate [extracellular space] => L-tartrate [periplasm]
   Genes: phoE [b0241] or ompC [b2215] or ompN [b1377] or ompF [b0929]
   MetaNetX MNXR104724

432. Tartrate transport via diffusion (extracellular to periplasm)
   L-tartrate [periplasm] => L-tartrate [extracellular space]
   Genes: phoE [b0241] or ompC [b2215] or ompN [b1377] or ompF [b0929]
   MetaNetX MNXR104724

433. Taurine transport via diffusion (extracellular to periplasm)
   Taurine [extracellular space] => Taurine [periplasm]
   Genes: phoE [b0241] or ompC [b2215] or ompN [b1377] or ompF [b0929]
   MetaNetX MNXR104733

434. Taurine transport via diffusion (extracellular to periplasm)
   Taurine [periplasm] => Taurine [extracellular space]
   Genes: phoE [b0241] or ompC [b2215] or ompN [b1377] or ompF [b0929]
   MetaNetX MNXR104733

435. Thiocyanate transport via diffusion (extracellular to periplasm)
   Thiocyanate [extracellular space] => Thiocyanate [periplasm]
   Genes: ompC [b2215] or ompN [b1377] or ompF [b0929] or phoE [b0241]
   MetaNetX MNXR104749

436. Thiocyanate transport via diffusion (extracellular to periplasm)
   Thiocyanate [periplasm] => Thiocyanate [extracellular space]
   Genes: ompC [b2215] or ompN [b1377] or ompF [b0929] or phoE [b0241]
   MetaNetX MNXR104749

437. Thymidine transport via diffusion (extracellular to periplasm)
   Thymidine [extracellular space] => Thymidine [periplasm]
   Genes: phoE [b0241] or ompN [b1377] or ompC [b2215] or ompF [b0929]
   MetaNetX MNXR104821

438. Thymidine transport via diffusion (extracellular to periplasm)
   Thymidine [periplasm] => Thymidine [extracellular space]
   Genes: phoE [b0241] or ompN [b1377] or ompC [b2215] or ompF [b0929]
   MetaNetX MNXR104821

439. Thiamine transport via diffusion (extracellular to periplasm)
   Thiamin [extracellular space] => Thiamin [periplasm]
   Genes: ompC [b2215] or ompF [b0929] or phoE [b0241] or ompN [b1377]
   MetaNetX MNXR104831

440. Thiamine transport via diffusion (extracellular to periplasm)
   Thiamin [periplasm] => Thiamin [extracellular space]
   Genes: ompC [b2215] or ompF [b0929] or phoE [b0241] or ompN [b1377]
   MetaNetX MNXR104831

441. Phospho-L-threonine transport via diffusion (extracellular to periplasm)
   L-Threonine O-3-phosphate [extracellular space] => L-Threonine O-3-phosphate [periplasm]
   Genes: ompN [b1377] or ompF [b0929] or phoE [b0241] or ompC [b2215]
   MetaNetX MNXR104845

442. Phospho-L-threonine transport via diffusion (extracellular to periplasm)
   L-Threonine O-3-phosphate [periplasm] => L-Threonine O-3-phosphate [extracellular space]
   Genes: ompN [b1377] or ompF [b0929] or phoE [b0241] or ompC [b2215]
   MetaNetX MNXR104845

443. L-threonine transport via diffusion (extracellular to periplasm)
   L-Threonine [extracellular space] => L-Threonine [periplasm]
   Genes: ompC [b2215] or ompF [b0929] or phoE [b0241] or ompN [b1377]
   MetaNetX MNXR104852

444. L-threonine transport via diffusion (extracellular to periplasm)
   L-Threonine [periplasm] => L-Threonine [extracellular space]
   Genes: ompC [b2215] or ompF [b0929] or phoE [b0241] or ompN [b1377]
   MetaNetX MNXR104852

445. Thymine transport via diffusion (extracellular to periplasm)
   Thymine [extracellular space] => Thymine [periplasm]
   Genes: ompF [b0929] or ompN [b1377] or ompC [b2215] or phoE [b0241]
   MetaNetX MNXR104853

446. Thymine transport via diffusion (extracellular to periplasm)
   Thymine [periplasm] => Thymine [extracellular space]
   Genes: ompF [b0929] or ompN [b1377] or ompC [b2215] or phoE [b0241]
   MetaNetX MNXR104853

447. Trimethylamine N-oxide transport via diffusion (extracellular to periplasm)
   Trimethylamine N-oxide [extracellular space] => Trimethylamine N-oxide [periplasm]
   Genes: ompN [b1377] or phoE [b0241] or ompC [b2215] or ompF [b0929]
   MetaNetX MNXR104882

448. Trimethylamine N-oxide transport via diffusion (extracellular to periplasm)
   Trimethylamine N-oxide [periplasm] => Trimethylamine N-oxide [extracellular space]
   Genes: ompN [b1377] or phoE [b0241] or ompC [b2215] or ompF [b0929]
   MetaNetX MNXR104882

449. Trimethylamine transport via diffusion (extracellular to periplasm)
   Trimethylamine [extracellular space] => Trimethylamine [periplasm]
   Genes: ompN [b1377] or phoE [b0241] or ompC [b2215] or ompF [b0929]
   MetaNetX MNXR104884

450. Trimethylamine transport via diffusion (extracellular to periplasm)
   Trimethylamine [periplasm] => Trimethylamine [extracellular space]
   Genes: ompN [b1377] or phoE [b0241] or ompC [b2215] or ompF [b0929]
   MetaNetX MNXR104884

451. Trehalose transport via diffusion (extracellular to periplasm)
   Trehalose [extracellular space] => Trehalose [periplasm]
   Genes: ompN [b1377] or ompF [b0929] or phoE [b0241] or ompC [b2215]
   MetaNetX MNXR104933

452. Trehalose transport via diffusion (extracellular to periplasm)
   Trehalose [periplasm] => Trehalose [extracellular space]
   Genes: ompN [b1377] or ompF [b0929] or phoE [b0241] or ompC [b2215]
   MetaNetX MNXR104933

453. L-tryptophan transport via diffusion (extracellular to periplasm)
   L-Tryptophan [extracellular space] => L-Tryptophan [periplasm]
   Genes: ompN [b1377] or ompF [b0929] or phoE [b0241] or ompC [b2215]
   MetaNetX MNXR104949

454. L-tryptophan transport via diffusion (extracellular to periplasm)
   L-Tryptophan [periplasm] => L-Tryptophan [extracellular space]
   Genes: ompN [b1377] or ompF [b0929] or phoE [b0241] or ompC [b2215]
   MetaNetX MNXR104949

455. Thiosulfate transport via diffusion (extracellular to periplasm)
   Thiosulfate [extracellular space] => Thiosulfate [periplasm]
   Genes: ompN [b1377] or ompF [b0929] or phoE [b0241] or ompC [b2215]
   MetaNetX MNXR104966

456. Thiosulfate transport via diffusion (extracellular to periplasm)
   Thiosulfate [periplasm] => Thiosulfate [extracellular space]
   Genes: ompN [b1377] or ompF [b0929] or phoE [b0241] or ompC [b2215]
   MetaNetX MNXR104966

457. Tungstate transport via diffusion (extracellular to periplasm)
   Tungstate [extracellular space] => Tungstate [periplasm]
   Genes: ompN [b1377] or ompF [b0929] or phoE [b0241] or ompC [b2215]
   MetaNetX MNXR104979

458. Tungstate transport via diffusion (extracellular to periplasm)
   Tungstate [periplasm] => Tungstate [extracellular space]
   Genes: ompN [b1377] or ompF [b0929] or phoE [b0241] or ompC [b2215]
   MetaNetX MNXR104979

459. Tyramine transport via diffusion (extracellular to periplasm)
   Tyramine [extracellular space] => Tyramine [periplasm]
   Genes: phoE [b0241] or ompN [b1377] or ompC [b2215] or ompF [b0929]
   MetaNetX MNXR104985

460. Tyramine transport via diffusion (extracellular to periplasm)
   Tyramine [periplasm] => Tyramine [extracellular space]
   Genes: phoE [b0241] or ompN [b1377] or ompC [b2215] or ompF [b0929]
   MetaNetX MNXR104985

461. Phopho-L-tyrosine transport via diffusion (extracellular to periplasm)
   Phosphotyrosine [extracellular space] => Phosphotyrosine [periplasm]
   Genes: phoE [b0241] or ompC [b2215] or ompN [b1377] or ompF [b0929]
   MetaNetX MNXR104999

462. Phopho-L-tyrosine transport via diffusion (extracellular to periplasm)
   Phosphotyrosine [periplasm] => Phosphotyrosine [extracellular space]
   Genes: phoE [b0241] or ompC [b2215] or ompN [b1377] or ompF [b0929]
   MetaNetX MNXR104999

463. L-tyrosine transport via diffusion (extracellular to periplasm)
   L-Tyrosine [extracellular space] => L-Tyrosine [periplasm]
   Genes: phoE [b0241] or ompN [b1377] or ompC [b2215] or ompF [b0929]
   MetaNetX MNXR105002

464. L-tyrosine transport via diffusion (extracellular to periplasm)
   L-Tyrosine [periplasm] => L-Tyrosine [extracellular space]
   Genes: phoE [b0241] or ompN [b1377] or ompC [b2215] or ompF [b0929]
   MetaNetX MNXR105002

465. UDP-N-acetyl-D-glucosamine transport via diffusion (extracellular to periplasm)
   UDP-N-acetyl-D-glucosamine [extracellular space] => UDP-N-acetyl-D-glucosamine [periplasm]
   Genes: ompN [b1377] or ompF [b0929] or ompC [b2215] or phoE [b0241]
   MetaNetX MNXR105021

466. UDP-N-acetyl-D-glucosamine transport via diffusion (extracellular to periplasm)
   UDP-N-acetyl-D-glucosamine [periplasm] => UDP-N-acetyl-D-glucosamine [extracellular space]
   Genes: ompN [b1377] or ompF [b0929] or ompC [b2215] or phoE [b0241]
   MetaNetX MNXR105021

467. UDP-N-acetyl-D-galactosamine transport via diffusion (extracellular to periplasm)
   UDP-N-acetyl-D-galactosamine [extracellular space] => UDP-N-acetyl-D-galactosamine [periplasm]
   Genes: phoE [b0241] or ompC [b2215] or ompN [b1377] or ompF [b0929]
   MetaNetX MNXR105046

468. UDP-N-acetyl-D-galactosamine transport via diffusion (extracellular to periplasm)
   UDP-N-acetyl-D-galactosamine [periplasm] => UDP-N-acetyl-D-galactosamine [extracellular space]
   Genes: phoE [b0241] or ompC [b2215] or ompN [b1377] or ompF [b0929]
   MetaNetX MNXR105046

469. UDPgalactose transport via diffusion (extracellular to periplasm)
   UDPgalactose [extracellular space] => UDPgalactose [periplasm]
   Genes: phoE [b0241] or ompC [b2215] or ompN [b1377] or ompF [b0929]
   MetaNetX MNXR105061

470. UDPgalactose transport via diffusion (extracellular to periplasm)
   UDPgalactose [periplasm] => UDPgalactose [extracellular space]
   Genes: phoE [b0241] or ompC [b2215] or ompN [b1377] or ompF [b0929]
   MetaNetX MNXR105061

471. UDP-D-glucuronate transport via diffusion (extracellular to periplasm)
   UDP-D-glucuronate [extracellular space] => UDP-D-glucuronate [periplasm]
   Genes: phoE [b0241] or ompN [b1377] or ompC [b2215] or ompF [b0929]
   MetaNetX MNXR105066

472. UDP-D-glucuronate transport via diffusion (extracellular to periplasm)
   UDP-D-glucuronate [periplasm] => UDP-D-glucuronate [extracellular space]
   Genes: phoE [b0241] or ompN [b1377] or ompC [b2215] or ompF [b0929]
   MetaNetX MNXR105066

473. UDPglucose transport via diffusion (extracellular to periplasm)
   UDPglucose [extracellular space] => UDPglucose [periplasm]
   Genes: ompF [b0929] or ompN [b1377] or phoE [b0241] or ompC [b2215]
   MetaNetX MNXR105071

474. UDPglucose transport via diffusion (extracellular to periplasm)
   UDPglucose [periplasm] => UDPglucose [extracellular space]
   Genes: ompF [b0929] or ompN [b1377] or phoE [b0241] or ompC [b2215]
   MetaNetX MNXR105071

475. UMP transport via diffusion (extracellular to periplasm)
   UMP [extracellular space] => UMP [periplasm]
   Genes: ompF [b0929] or ompC [b2215] or phoE [b0241] or ompN [b1377]
   MetaNetX MNXR105127

476. UMP transport via diffusion (extracellular to periplasm)
   UMP [periplasm] => UMP [extracellular space]
   Genes: ompF [b0929] or ompC [b2215] or phoE [b0241] or ompN [b1377]
   MetaNetX MNXR105127

477. Uracil transport via diffusion (extracellular to periplasm)
   Uracil [extracellular space] => Uracil [periplasm]
   Genes: ompC [b2215] or ompF [b0929] or phoE [b0241] or ompN [b1377]
   MetaNetX MNXR105147

478. Uracil transport via diffusion (extracellular to periplasm)
   Uracil [periplasm] => Uracil [extracellular space]
   Genes: ompC [b2215] or ompF [b0929] or phoE [b0241] or ompN [b1377]
   MetaNetX MNXR105147

479. Urea transport via diffusion (extracellular to periplasm)
   Urea [extracellular space] => Urea [periplasm]
   Genes: ompC [b2215] or phoE [b0241] or ompN [b1377] or ompF [b0929]
   MetaNetX MNXR105156

480. Urea transport via diffusion (extracellular to periplasm)
   Urea [periplasm] => Urea [extracellular space]
   Genes: ompC [b2215] or phoE [b0241] or ompN [b1377] or ompF [b0929]
   MetaNetX MNXR105156

481. L-valine transport via diffusion (extracellular to periplasm)
   L-Valine [extracellular space] => L-Valine [periplasm]
   Genes: ompN [b1377] or ompF [b0929] or ompC [b2215] or phoE [b0241]
   MetaNetX MNXR105190

482. L-valine transport via diffusion (extracellular to periplasm)
   L-Valine [periplasm] => L-Valine [extracellular space]
   Genes: ompN [b1377] or ompF [b0929] or ompC [b2215] or phoE [b0241]
   MetaNetX MNXR105190

483. Xanthine transport via diffusion (extracellular to periplasm)
   Xanthine [extracellular space] => Xanthine [periplasm]
   Genes: ompC [b2215] or ompF [b0929] or phoE [b0241] or ompN [b1377]
   MetaNetX MNXR105226

484. Xanthine transport via diffusion (extracellular to periplasm)
   Xanthine [periplasm] => Xanthine [extracellular space]
   Genes: ompC [b2215] or ompF [b0929] or phoE [b0241] or ompN [b1377]
   MetaNetX MNXR105226

485. XMP transport via diffusion (extracellular to periplasm)
   Xanthosine 5'-phosphate [extracellular space] => Xanthosine 5'-phosphate [periplasm]
   Genes: ompC [b2215] or ompF [b0929] or ompN [b1377] or phoE [b0241]
   MetaNetX MNXR105231

486. XMP transport via diffusion (extracellular to periplasm)
   Xanthosine 5'-phosphate [periplasm] => Xanthosine 5'-phosphate [extracellular space]
   Genes: ompC [b2215] or ompF [b0929] or ompN [b1377] or phoE [b0241]
   MetaNetX MNXR105231

487. Xanthosine transport via diffusion (extracellular to periplasm)
   Xanthosine [extracellular space] => Xanthosine [periplasm]
   Genes: ompC [b2215] or ompF [b0929] or ompN [b1377] or phoE [b0241]
   MetaNetX MNXR105247

488. Xanthosine transport via diffusion (extracellular to periplasm)
   Xanthosine [periplasm] => Xanthosine [extracellular space]
   Genes: ompC [b2215] or ompF [b0929] or ompN [b1377] or phoE [b0241]
   MetaNetX MNXR105247

489. L-xylulose transport via diffusion (extracellular to periplasm)
   L-Xylulose [extracellular space] => L-Xylulose [periplasm]
   Genes: ompC [b2215] or phoE [b0241] or ompN [b1377] or ompF [b0929]
   MetaNetX MNXR105267

490. L-xylulose transport via diffusion (extracellular to periplasm)
   L-Xylulose [periplasm] => L-Xylulose [extracellular space]
   Genes: ompC [b2215] or phoE [b0241] or ompN [b1377] or ompF [b0929]
   MetaNetX MNXR105267

491. D-xylose transport via diffusion (extracellular to periplasm)
   D-Xylose [extracellular space] => D-Xylose [periplasm]
   Genes: ompC [b2215] or ompF [b0929] or phoE [b0241] or ompN [b1377]
   MetaNetX MNXR105270

492. D-xylose transport via diffusion (extracellular to periplasm)
   D-Xylose [periplasm] => D-Xylose [extracellular space]
   Genes: ompC [b2215] or ompF [b0929] or phoE [b0241] or ompN [b1377]
   MetaNetX MNXR105270

493. Zinc (Zn+2) transport via diffusion (extracellular to periplasm)
   Zinc [extracellular space] => Zinc [periplasm]
   Genes: ompC [b2215] or phoE [b0241] or ompN [b1377] or ompF [b0929]
   MetaNetX MNXR105280

Subsystem: Transport, Outer Membrane Porin